AGORA2 Salmonella enterica subsp enterica serovar Agona str 11 A 05: Steroid metabolism
Organism: Salmonella enterica subsp enterica serovar Agona str 11 A 05
4 reactions and 6 genes.

- 25(S)-trihydroxycoprostanoyl-CoA + NAD+ <=> 3a,7a-Dihydroxy-5b-24-oxocholestanoyl-CoA + H+ + NADH in the cytosol. 3alpha,7alpha,24-trihydroxy-5beta-cholestanoyl-CoA oxidoreductase (NAD), encoded by SA11_RS09230 or SA11_RS25535.
- H2O + cholesterol ester <=> R total 2 position + cholesterol + H+ in the cytosol. cholesterol ester acylhydrolase, encoded by WP_000210991.1.
- 11-deoxycorticosterone <=> 20-Hydroxy-3-oxopregn-4-en-21-al in the cytosol. 11-Deoxycorticosterone ketol-isomerase, encoded by SA11_RS07950 or WP_000724126.1.
- 3beta-hydroxyandrost-5-en-17-one 3-sulfate(1-) + H2O => 3beta-hydroxyandrost-5-en-17-one + H+ + sulfate in the cytosol. Steryl-Sulfatase (EC 3.1.6.2), encoded by SA11_RS11190. KEGG R03404; MetaNetX MNXR104605.

Genes: SA11_RS09230, SA11_RS25535, WP_000210991.1, SA11_RS07950, WP_000724126.1, SA11_RS11190